1309.182 (emmamglass/ProbioticsAndWomensHealth): Pentose phosphate pathway
Organism: Streptococcus mutans
13 reactions and 18 genes.
The model file names no subsystems; reactions are grouped by the subsystem or pathway that their identifiers have in BiGG, VMH, KEGG or MetaCyc, so a group may be only a fragment of its pathway.
Identifiers like mbj:KQ51_01759 are KEGG genes, often of other species, which seem to stand in for this genome's matching genes.

1. Ribokinase (rxn33469_c), EC 2.7.1.15
   D-Ribose + ATP <=> ADP + H+ + ribose-5-phosphate  (cytosol)
   Genes: mbj:KQ51_01759 or prot:BTA34_07815 or sera:Ser39006_000710

2. 5-phosphoribose isomerase (rxn38284_c), EC 5.3.1.6
   ribose-5-phosphate <=> D-Ribulose5-phosphate  (cytosol)
   Genes: smu:SMU_1234 or sde:Sde_0612

3. Phosphogluconate Dehydrogenase (Decarboxylating) (rxn38009_c), EC 1.1.1.351, 1.1.1.44
   6-Phospho-D-gluconate + NADP <=> NADPH + CO2 + D-Ribulose5-phosphate  (cytosol)
   Genes: snu:SPNA45_01674

4. Erythrose-4-Phosphate Epimerase (rxn28146_c), EC 5.1.3.1
   D-Ribulose5-phosphate <=> D-Xylulose5-phosphate  (cytosol)
   Genes: smc:SmuNN2025_1598

5. Transketolase (rxn34273_c), EC 2.2.1.1
   D-Xylulose5-phosphate + alpha-D-Ribose 5-phosphate <=> Glyceraldehyde3-phosphate + Sedoheptulose7-phosphate  (cytosol)
   Genes: apv:Apar_0129 or smut:SMUGS5_01165

6. D-Fructose 6-phosphate:D-glyceraldehyde-3-phosphate glycolaldehyde transferase (rxn27536_c), EC 2.2.1.1
   D-Xylulose5-phosphate + D-Erythrose4-phosphate <=> 6-O-phosphonato-beta-D-fructofuranose + Glyceraldehyde3-phosphate  (cytosol)
   Genes: apv:Apar_0129 or smut:SMUGS5_01165

7. 2-Deoxy-D-Ribose-5-Phosphate Acetaldehyde-Lyase (D-Glyceraldehyde-3-Phosphate-Forming) (rxn00784_c), EC 4.1.2.4
   deoxyribose-5-phosphate <=> Acetaldehyde + Glyceraldehyde3-phosphate  (cytosol)
   Genes: smu:SMU_1123

8. Transaldolase (rxn33318_c), EC 2.2.1.2
   Glyceraldehyde3-phosphate + Sedoheptulose7-phosphate <=> D-fructose-6-phosphate + D-Erythrose4-phosphate  (cytosol)
   Genes: sub:SUB0161

9. 5-phosphoribose pyrophosphorylase (rxn38273_c), EC 2.7.6.1
   ATP + ribose-5-phosphate <=> AMP + H+ + PRPP  (cytosol)
   Genes: smu:SMU_23 or smu:SMU_1050

10. ATP:(R)-glycerate 2-phosphotransferase (rxn27876_c), EC 2.7.1.-, 2.7.1.165, 2.7.1.31
   Glycerate + ATP <=> 2-Phospho-D-glycerate + ADP + H+  (cytosol)
   Genes: caer:CSV91_07250 or smc:SmuNN2025_0805

11. Phosphoglucomutase (rxn34262_c), EC 5.4.2.2, 5.4.2.7
   Ribose 1-phosphate <=> alpha-D-Ribose 5-phosphate  (cytosol)
   Genes: salx:SALLE_v1c03860 or smc:SmuNN2025_0959 or smu:SMU_1233

12. 2-Deoxy-D-ribose 1-phosphate 1,5-phosphomutase (rxn01986_c), EC 5.4.2.7
   deoxyribose-1-phosphate <=> deoxyribose-5-phosphate  (cytosol)
   Genes: smu:SMU_1233

13. Deoxyribokinase (rxn01987_c), EC 2.7.1.15
   deoxyribose-5-phosphate + ADP + H+ <=> Thyminose + ATP  (cytosol)
   Genes: mbj:KQ51_01759 or prot:BTA34_07815 or sera:Ser39006_000710